mbry_add_from_modelseed_4.xml_model (xinlia/BuildGEM): Peptidoglycan biosynthesis
Organism: Methylocystis bryophila
7 reactions.
The model file names no subsystems; reactions are grouped by the subsystem or pathway that their identifiers have in BiGG, VMH, KEGG or MetaCyc, so a group may be only a fragment of its pathway.

1. Undecaprenyl-diphosphate phosphohydrolase, EC 3.6.1.27
   Bactoprenyl diphosphate + H2O → Undecaprenylphosphate + Phosphate + 2 H+  (cytosol)

2. UDPMurAc(oyl-L-Ala-D-gamma-Glu-L-Lys-D-Ala-D-Ala):undecaprenyl-phosphate phospho-N-acetylmuramoyl-pentapeptide-transferase, EC 2.7.8.13
   UDPMurAc(oyl-L-Ala-D-gamma-Glu-L-Lys-D-Ala-D-Ala) + Undecaprenylphosphate → UMP + MurAc(oyl-L-Ala-D-gamma-Glu-L-Lys-D-Ala-D-Ala)-diphospho- undecaprenol  (cytosol)

3. UDP-N-acetyl-D-glucosamine:N-acetyl-alpha-D-muramyl(oyl-L-Ala-gamma-D-Glu-L-Lys-D-Ala-D-Ala)-diphosphoundecaprenol 4-beta-N-acetylglucosaminlytransferase, EC 2.4.1.227
   MurAc(oyl-L-Ala-D-gamma-Glu-L-Lys-D-Ala-D-Ala)-diphospho- undecaprenol + UDP-N-acetylglucosamine → Undecaprenyl-diphospho-N-acetylmuramoyl-(N-acetylglucosamine)-L-alanyl-gamma-D-glutamyl-L-lysyl-D-alanyl-D-alanine + UDP  (cytosol)

4. L-alanyl-tRNA:undecaprenyl-diphospho-N-acetylmuramoyl-(N-acetylglucosamine)-L-alanyl-gamma-D-glutamyl-L-lysyl-D-alanyl-D-alanine N6-alanyltransferase, EC 2.3.2.10
   L-Alanyl-tRNA + Undecaprenyl-diphospho-N-acetylmuramoyl-(N-acetylglucosamine)-L-alanyl-gamma-D-glutamyl-L-lysyl-D-alanyl-D-alanine → tRNA(Ala) + Undecaprenyl-diphospho-N-acetylmuramoyl-(N-acetylglucosamine)-L-alanyl-gamma-D-glutamyl-L-lysyl-(L-alanyl)-D-alanyl-D-alanine + H+  (cytosol)

5. UDP-N-acetylmuramoyl-L-alanyl-gamma-D-glutamyl-meso-2,6-diaminopimeloyl-D-alanyl-D-alanine:undecaprenyl-phosphate phospho-N-acetylmuramoyl-pentapeptide-transferase, EC 2.7.8.13
   Undecaprenylphosphate + UDP-N-acetylmuramoyl-L-alanyl-D-glutamyl-6-carboxy-L-lysyl-D-alanyl- D-alanine → Undecaprenyl-diphospho-N-acetylmuramoyl-L-alanyl-D-glutamyl-meso-2-6-diaminopimeloyl-D-alanyl-D-alanine + UMP  (cytosol)

6. UDP-N-acetyl-D-glucosamine:undecaprenyl-diphospho-N-acetylmuramoyl-L-alanyl-gamma-D-glutamyl-meso-2,6-diaminopimeloyl-D-alanyl-D-alanine 4-beta-N-acetylglucosaminlytransferase, EC 2.4.1.227
   UDP-N-acetylglucosamine + Undecaprenyl-diphospho-N-acetylmuramoyl-L-alanyl-D-glutamyl-meso-2-6-diaminopimeloyl-D-alanyl-D-alanine → Undecaprenyl-diphospho-N-acetylmuramoyl--N-acetylglucosamine-L-ala-D-glu-meso-2-6-diaminopimeloyl-D-ala-D-ala + UDP  (cytosol)

7. UDP-N-acetylmuramoyl-L-alanyl-D-glutamyl-L-lysine:alanyl-D-alanine ligase (ADP-forming), EC 6.3.2.10
   UDP-N-acetylmuramoyl-L-alanyl-D-glutamyl-L-lysine + ATP + Ala-Ala → UDP-N-acetylmuramoyl-L-alanyl-D-glutamyl-L-lysyl-D-alanyl-D-alanine + ADP + Phosphate + H+  (cytosol)